Pentose phosphate pathway in an organism or community that the file does not name
Subsystem of SRR9222274.asm1 (Gibbons-Lab/2021_microbiome_course_data), a genome-scale metabolic model of an organism or community that the file does not name. It holds 13 reactions and 16 genes.
The model file names no subsystems; reactions are grouped by the subsystem or pathway that their identifiers have in BiGG, VMH, KEGG or MetaCyc, so a group may be only a fragment of its pathway.

1. Glucose 6 phosphate isomerase, EC 5.1.3.15, 5.3.1.9
   D-Glucose 6-phosphate <=> Beta D glucose 6 phosphate  (cytosol)
   Genes: k141_101_36

2. Beta-D-Glucose-6-phosphate NADP+ 1-oxoreductase, EC 1.1.1.363, 1.1.1.49
   Beta D glucose 6 phosphate + NADP+ => 6-phospho-D-glucono-1,5-lactone + H+ + NADPH  (cytosol)

3. 6-phosphogluconolactonase, EC 3.1.1.31
   6-phospho-D-glucono-1,5-lactone + H2O => 6-Phospho-D-gluconate + H+  (cytosol)
   Genes: k141_54_19

4. 6-phosphogluconate dehydratase, EC 4.2.1.12
   6-Phospho-D-gluconate => 2-Dehydro-3-deoxy-D-gluconate 6-phosphate + H2O  (cytosol)
   Genes: k141_203_27 or k141_44_30

5. 2-dehydro-3-deoxy-phosphogluconate aldolase, EC 4.1.2.14, 4.1.2.55
   2-Dehydro-3-deoxy-D-gluconate 6-phosphate => Glyceraldehyde 3-phosphate + Pyruvate  (cytosol)
   Genes: k141_123_41

6. Transketolase, EC 2.2.1.1
   Alpha-D-Ribose 5-phosphate + D-Xylulose 5-phosphate <=> Glyceraldehyde 3-phosphate + Sedoheptulose 7-phosphate  (cytosol)
   Genes: k141_54_21 or k141_54_22 or (k141_54_21 and k141_54_22)

7. Transketolase, EC 2.2.1.1
   D-Erythrose 4-phosphate + D-Xylulose 5-phosphate <=> D-Fructose 6-phosphate + Glyceraldehyde 3-phosphate  (cytosol)
   Genes: k141_54_21 or k141_54_22 or (k141_54_21 and k141_54_22)

8. Phosphofructokinase (s7p), EC 2.7.1.11
   ATP + Sedoheptulose 7-phosphate => ADP + H+ + Sedoheptulose 1,7-bisphosphate  (cytosol)
   Genes: k141_195_54 or k141_1_65 or k141_216_8 or (k141_195_54 and k141_216_8)

9. Sedoheptulose 1,7-bisphosphate D-glyceraldehyde-3-phosphate-lyase, EC 4.1.2.13
   Sedoheptulose 1,7-bisphosphate <=> Dihydroxyacetone phosphate + D-Erythrose 4-phosphate  (cytosol)
   Genes: k141_101_105

10. Sedoheptulose-bisphosphatase, EC 3.1.3.11, 3.1.3.37
   H2O + Sedoheptulose 1,7-bisphosphate => Phosphate + Sedoheptulose 7-phosphate  (cytosol)
   Genes: k141_1_10

11. PPM2_2
   2-deoxy-alpha-D-ribose 1-phosphate => 2-Deoxy-D-ribose 5-phosphate + 2 H+  (cytosol)
   Genes: k141_119_38

12. Ribose-5-phosphate isomerase, EC 5.3.1.6
   Alpha-D-Ribose 5-phosphate <=> D-Ribulose 5-phosphate  (cytosol)
   Genes: k141_101_84 or k141_225_16

13. Ribulose 5-phosphate 3-epimerase, EC 5.1.3.1
   D-Ribulose 5-phosphate <=> D-Xylulose 5-phosphate  (cytosol)
   Genes: k141_224_42

Genes: k141_123_41, k141_203_27, k141_44_30, k141_101_105, k141_101_36, k141_195_54, k141_1_65, k141_216_8, k141_54_19, k141_119_38, k141_224_42, k141_101_84, k141_225_16, k141_1_10, k141_54_21, k141_54_22